phaeogem Phytophthora infestans: sucrose degradation IV (sucrose phosphorylase)
Organism: Phytophthora infestans
3 reactions and 16 genes.

reaction | equation | compartment | EC | gene rule | PMID
FRUCTOKINASE-RXN: ATP:D-fructose 6-phosphotransferase | β-D-fructofuranose + ATP → H+ + β-D-fructofuranose 6-phosphate + ADP | cytosol | - | (PITG_20465T0) or (PITG_20464T0) or (PITG_12315T0) or (PITG_02500T0) or (PITG_03365T0) | -
PGLUCISOM-RXN: beta-D-Glucose 6-phosphate ketol-isomerase | α-D-glucose 6-phosphate ⇌ β-D-fructofuranose 6-phosphate | cytosol | - | (PITG_16459T0) or (PITG_01862T0) | -
PHOSPHOGLUCMUT-RXN: alpha-D-Glucose 1-phosphate 1,6-phosphomutase | α-D-glucopyranose 1-phosphate ⇌ D-glucopyranose 6-phosphate | cytosol | - | (PITG_19174T0) or (PITG_18414T0) or (PITG_10254T0 and PITG_10245T0 and PITG_10249T0 and PITG_10250T0) or (PITG_11767T0) or (PITG_11097T0) or (PITG_02074T0) | -

Genes: PITG_20465T0, PITG_20464T0, PITG_12315T0, PITG_02500T0, PITG_03365T0, PITG_16459T0, PITG_01862T0, PITG_19174T0, PITG_18414T0, PITG_10254T0, PITG_10245T0, PITG_10249T0, PITG_10250T0, PITG_11767T0, PITG_11097T0, PITG_02074T0